Pentose and glucuronate interconversions in Lacticaseibacillus casei LcY
Subsystem of Lactobacillus casei LcY (Tjmoutinho/Lactobacillus), a genome-scale metabolic model of Lacticaseibacillus casei LcY. It holds 11 reactions and 17 genes.
The model file names no subsystems; reactions are grouped by the subsystem or pathway that their identifiers have in BiGG, VMH, KEGG or MetaCyc, so a group may be only a fragment of its pathway.

1. L-ribulose-5-phosphate 4-epimerase, EC 5.1.3.4
   L-ribulose-5-phosphate <-> D-Xylulose5-phosphate  (cytosol)
   Genes: 1321951_._5_._peg_._2873

2. ATP:D-xylulose 5-phosphotransferase, EC 2.7.1.17
   ATP + D-Lyxulose <-> ADP + H+ + D-Xylulose5-phosphate  (cytosol)
   Genes: 1321951_._5_._peg_._2903 or 1321951_._5_._peg_._409

3. ATP:D-ribulose 5-phosphotransferase, EC 2.7.1.16, 2.7.1.47
   ATP + D-Ribulose <-> ADP + H+ + D-Ribulose5-phosphate  (cytosol)
   Genes: 1321951_._5_._peg_._324

4. D-xylose aldose-ketose-isomerase, EC 5.3.1.5
   Xylose <-> D-Lyxulose  (cytosol)
   Genes: 1321951_._5_._peg_._1282 or 1321951_._5_._peg_._1283 or 1321951_._5_._peg_._1284

5. UTP:alpha-D-glucose-1-phosphate uridylyltransferase, EC 2.7.7.9
   UTP + Glucose-1-phosphate <-> PPi + UDP-glucose  (cytosol)
   Genes: 1321951_._5_._peg_._1247

6. rxn05122, EC 3.2.1.67
   H2O + Digalacturonate <-> 2 D-Galacturonate  (cytosol)
   Genes: 1321951_._5_._peg_._1131

7. 2-Dehydro-3-deoxy-D-gluconate:NAD+ 5-oxidoreductase, EC 1.1.1.125, 1.1.1.127
   NAD + 2-keto-3-deoxygluconate <-> NADH + H+ + 2,5-Diketo-3-deoxy-D-gluconate  (cytosol)
   Genes: 1321951_._5_._peg_._2826 or 1321951_._5_._peg_._2826

8. L-ribulose-5-phosphate 3-epimerase, EC 5.-.-.-, 5.1.3.1, 5.1.3.22
   L-ribulose-5-phosphate <-> L-Xylulose 5-phosphate  (cytosol)
   Genes: 1321951_._5_._peg_._1953 or 1321951_._5_._peg_._743

9. L-Arabitol:NADP+ 1-oxidoreductase, EC 1.1.1.21
   NADP + L-Lyxitol <-> NADPH + H+ + L-Arabinose  (cytosol)
   Genes: 1321951_._5_._peg_._221

10. L-Arabinose aldose-ketose-isomerase, EC 5.3.1.4
   L-Arabinose <-> L-Ribulose  (cytosol)
   Genes: 1321951_._5_._peg_._293 or 1321951_._5_._peg_._639

11. L-xylulose 1-phosphate glycolaldehyde-lyase (glycerone-phosphate-forming), EC 4.1.2.19
   L-Xylulose 1-phosphate <-> Glycerone-phosphate + Glycolaldehyde  (cytosol)
   Genes: 1321951_._5_._peg_._174 or 1321951_._5_._peg_._2893

Genes: 1321951_._5_._peg_._2903, 1321951_._5_._peg_._409, 1321951_._5_._peg_._2873, 1321951_._5_._peg_._324, 1321951_._5_._peg_._293, 1321951_._5_._peg_._639, 1321951_._5_._peg_._1282, 1321951_._5_._peg_._1283, 1321951_._5_._peg_._1284, 1321951_._5_._peg_._1247, 1321951_._5_._peg_._1131, 1321951_._5_._peg_._2826, 1321951_._5_._peg_._1953, 1321951_._5_._peg_._743, 1321951_._5_._peg_._221, 1321951_._5_._peg_._174, 1321951_._5_._peg_._2893